. (ModelSEED/MicrobiomeNotebooks): Vitamin B6 metabolism
Organism: Bifidobacterium catenulatum DSM 16992 = JCM 1194 = LMG 11043
6 reactions and 5 genes.
The model file names no subsystems; reactions are grouped by the subsystem or pathway that their identifiers have in BiGG, VMH, KEGG or MetaCyc, so a group may be only a fragment of its pathway.

- ATP + Pyridoxal → ADP + Pyridoxal phosphate + H+ in the cytosol. ATP:pyridoxal 5'-phosphotransferase (EC 2.7.1.35), encoded by GMHOLO_03140.
- H2O + 4-(Phosphonooxy)-threonine → Phosphate + 4-Hydroxy-L-threonine in the cytosol. O-Phospho-4-hydroxy-L-threonine phospho-lyase (adding water) (EC 4.2.3.1), encoded by GMHOLO_05265.
- ATP + Pyridoxol → ADP + H+ + Pyridoxine phosphate in the cytosol. ATP:pyridoxine 5'-phosphotransferase (EC 2.7.1.-, 2.7.1.35), encoded by GMHOLO_03140.
- ATP + PM → ADP + H+ + Pyridoxamine phosphate in the cytosol. ATP:pyridoxal 5'-phosphotransferase (EC 2.7.1.35), encoded by GMHOLO_03140.
- L-Glutamine + Glyceraldehyde3-phosphate + D-Ribulose5-phosphate → 3 H2O + Phosphate + Pyridoxal phosphate + L-Glutamate + H+ in the cytosol. Pyridoxal 5-phosphate synthase, encoded by GMHOLO_07550 and GMHOLO_07545.
- 2-Oxoglutarate + 4-(Phosphonooxy)-threonine ⇌ L-Glutamate + 2-Oxo-3-hydroxy-4-phosphobutanoate in the cytosol. O-Phospho-4-hydroxy-L-threonine:2-oxoglutarate aminotransferase (EC 2.6.1.52), encoded by GMHOLO_01940.

Genes: GMHOLO_03140, GMHOLO_05265, GMHOLO_07550, GMHOLO_07545, GMHOLO_01940